AGORA 1.03 Lactobacillus helveticus DSM 20075: genome-scale metabolic model of Lactobacillus helveticus DSM 20075
AGORA reconstructs the metabolism of human gut microbes semi-automatically (Magnusdottir et al. 2017, PMID 27893703).

The model has 850 reactions, 802 metabolites and 504 genes. Metabolites by compartment: cytosol 682, extracellular space 120.

Subsystems (reactions, genes):
- Exchange/demand reaction: 127, 117
- Transport, extracellular: 116, 77
- Fatty acid synthesis: 106, 7
- Glycerophospholipid metabolism: 84, 19
- Nucleotide interconversion: 65, 33
- Cell wall biosynthesis: 40, 19
- Glycolysis/gluconeogenesis: 25, 25
- Folate metabolism: 20, 11
- Peptide metabolism: 18, 2
- Starch and sucrose metabolism: 16, 8
- Methionine and cysteine metabolism: 15, 14
- Pentose phosphate pathway: 14, 13
- Pyruvate metabolism: 12, 11
- Purine synthesis: 11, 13
- Pyrimidine synthesis: 10, 17
- Aminosugar metabolism: 9, 8
- Pyrimidine catabolism: 9, 8
- Purine catabolism: 8, 12
- Fatty acid oxidation: 8, 4
- Lysine metabolism: 8, 7
- CoA synthesis: 8, 6
- Arginine and proline metabolism: 8, 9
- NAD metabolism: 8, 10
- Alanine and aspartate metabolism: 6, 7
- Glycine, serine, alanine, and threonine metabolism: 6, 5
- Vitamin B2 metabolism: 6, 8
- Galactose metabolism: 6, 9
- Squalene and cholesterol synthesis: 5, 5
- Fructose and mannose metabolism: 5, 5
- Plant polysaccharide degradation: 5, 2
- Valine, leucine, and isoleucine metabolism: 5, 2
- Nucleotide salvage pathway: 4, 8
- Citric acid cycle: 4, 7
- Bile acid metabolism: 4, 2
- Thiamine metabolism: 4, 5
- Vitamin B6 metabolism: 3, 1
- Vitamin B12 metabolism: 3, 1
- Cholesterol metabolism: 3, 2
- Benzoate degradation: 2, 2
- Pentose and glucuronate interconversions: 2, 5
- Reactions with no subsystem: 2, 8
- Biotin metabolism: 2, 3
- Phenylalanine metabolism: 2, 3
- Urea cycle: 2, 2
- Glutamate metabolism: 2, 2
- Glyoxylate and dicarboxylate metabolism: 2, 3
- Propanoate metabolism: 2, 4
- Others: 2, 1
- Butanoate metabolism: 2, 1
- Tropane, piperidine and pyridine alkaloid biosynthesis: 1, 0
- Tryptophan metabolism: 1, 1
- Glutathione metabolism: 1, 2
- Aminobenzoate degradation: 1, 1
- Nitrogen metabolism: 1, 0
- Terpenoid backbone biosynthesis: 1, 4
- tRNA Charging: 1, 1
- Tetrahydrobiopterin metabolism: 1, 1
- Miscellaneous: 1, 0
- Histidine metabolism: 1, 1
- Oxidative phosphorylation: 1, 1
- ROS detoxification: 1, 1
- Sulfur metabolism: 1, 2
- Unassigned: 1, 1

Biomass reaction biomass525: 0.0078094 acyl carrier protein + 0.092476 Peptidoglycan polymer (n subunits) + 0.50006 L-alanine + 0.0078094 S-Adenosyl-L-methionine + 0.28827 L-argininium(1+) + 0.23468 L-asparagine + 0.23468 L-aspartate(1-) + 40.1701 ATP + 0.0078094 calcium(2+) + 0.0078094 Chloride + 0.0078094 Coenzyme A + 0.0078094 Co2+ + 0.12988 CTP + 0.0078094 Cu2+ + 0.08898 L-cysteine + 0.011747 dATP + 0.011747 dCTP + 0.011747 dGTP + DNA replication + 0.011747 dTTP + 0.0078094 Flavin adenine dinucleotide oxidized + 0.0078094 Fe2+ + 0.0078094 Fe3+ + 0.25601 L-glutamine + 0.25601 L-glutamate(1-) + 0.5958 Glycine + 0.2091 GTP + 34.7965 Water + 0.092623 L-histidine + 0.28255 L-isoleucine + 0.0078094 potassium + 0.43866 L-leucine + 0.33355 L-lysinium(1+) + 0.14934 L-methionine + 0.0078094 magnesium + 0.0078094 Mn2+ + 0.0078094 Nicotinamide adenine dinucleotide + 0.0078094 Nicotinamide adenine dinucleotide phosphate + 0.18056 L-phenylalanine + 0.21543 L-proline + Protein biosynthesis + 0.0078094 Pyridoxal 5-phosphate + 0.0078094 Riboflavin + RNA transcription + 0.2097 L-serine + 0.0078094 sulfate + 0.24665 L-threonine + 0.055157 L-tryptophan + 0.13425 L-tyrosine + 0.092476 Undecaprenyl diphosphate + 0.14027 UTP + 0.4116 L-valine + 0.0078094 Zinc => 0.092476 Peptidoglycan polymer (n-1 subunits) + 40 ADP + 0.0078094 apoprotein + Produced biomass + 40 proton + 39.9922 hydrogenphosphate + 0.6024 Diphosphate